AGORA2 Enterococcus faecalis UAA823: Purine synthesis
Organism: Enterococcus faecalis UAA823
11 reactions and 12 genes.

1. adenylsuccinate lyase, EC 4.3.2.2
   N6-(1,2-Dicarboxyethyl)-AMP <=> AMP + Fumarate  (cytosol)
   Genes: SC9_RS17200

2. adenylosuccinate lyase, EC 4.3.2.2
   (S)-2-[5-Amino-1-(5-phospho-D-ribosyl)imidazole-4-carboxamido]succinate <=> 5-Amino-1-(5-Phospho-D-ribosyl)imidazole-4-carboxamide + Fumarate  (cytosol)
   Genes: SC9_RS17200

3. Phosphoribosylaminoimidazolecarboxamide Formyltransferase, EC 2.1.2.3
   10-Formyltetrahydrofolate + 5-Amino-1-(5-Phospho-D-ribosyl)imidazole-4-carboxamide <=> 5-Formamido-1-(5-phospho-D-ribosyl)imidazole-4-carboxamide + 5,6,7,8-Tetrahydrofolate  (cytosol)
   Genes: 1157370.3.1779_12.peg

4. IMP Cyclohydrolase, EC 2.1.2.3, 3.5.4.10
   H2O + IMP <=> 5-Formamido-1-(5-phospho-D-ribosyl)imidazole-4-carboxamide  (cytosol)
   Genes: 1157370.3.1779_12.peg

5. Glutamine Phosphoribosyldiphosphate Amidotransferase, EC 2.4.2.14
   L-glutamine + H2O + 5-Phospho-alpha-D-ribose 1-diphosphate => L-glutamate + Diphosphate + 5-Phospho-beta-D-ribosylamine  (cytosol)
   Genes: 1157370.3.1782.peg

6. phosphoribosylglycinamide synthetase, EC 6.3.4.13
   ATP + Glycine + 5-Phospho-beta-D-ribosylamine => ADP + N1-(5-Phospho-D-ribosyl)glycinamide + H+ + phosphate  (cytosol)
   Genes: 1157370.3.1778.peg

7. phosphoribosylglycinamide formyltransferase, irreversible, EC 2.1.2.2
   10-Formyltetrahydrofolate + N1-(5-Phospho-D-ribosyl)glycinamide => N2-Formyl-N1-(5-phospho-D-ribosyl)glycinamide + H+ + 5,6,7,8-Tetrahydrofolate  (cytosol)
   Genes: 1157370.3.1780_3.peg

8. Phosphoribosylformylglycinamidine Synthase, EC 6.3.5.3
   ATP + N2-Formyl-N1-(5-phospho-D-ribosyl)glycinamide + L-glutamine + H2O => ADP + 2-(Formamido)-N1-(5-phospho-D-ribosyl)acetamidine + L-glutamate + H+ + phosphate  (cytosol)
   Genes: 1157370.3.1783_5.peg or 1157370.3.1784_6.peg or 1157370.3.1785_7.peg

9. phosphoribosylaminoimidazole synthase, EC 6.3.3.1
   ATP + 2-(Formamido)-N1-(5-phospho-D-ribosyl)acetamidine => ADP + 5-amino-1-(5-phospho-D-ribosyl)imidazole + 2 H+ + phosphate  (cytosol)
   Genes: 1157370.3.1781_8.peg

10. Phosphoribosylaminoimidazole carboxylase, EC 4.1.1.21
   5-amino-1-(5-phospho-D-ribosyl)imidazole + ATP + Bicarbonate => 5-amino-1-(5-phospho-D-ribosyl)imidazole-4-carboxylate + ADP + H+ + phosphate  (cytosol)
   Genes: 1157370.3.1787_15.peg or 1157370.3.2220_15.peg

11. phosphoribosylaminoimidazolesuccinocarboxamide synthase, EC 6.3.2.6
   5-amino-1-(5-phospho-D-ribosyl)imidazole-4-carboxylate + L-aspartate + ATP => (S)-2-[5-Amino-1-(5-phospho-D-ribosyl)imidazole-4-carboxamido]succinate + ADP + H+ + phosphate  (cytosol)
   Genes: 1157370.3.1786_10.peg

Genes: SC9_RS17200, 1157370.3.1779_12.peg, 1157370.3.1787_15.peg, 1157370.3.2220_15.peg, 1157370.3.1780_3.peg, 1157370.3.1782.peg, 1157370.3.1778.peg, 1157370.3.1781_8.peg, 1157370.3.1786_10.peg, 1157370.3.1783_5.peg, 1157370.3.1784_6.peg, 1157370.3.1785_7.peg